Bile acid recycling in Homo sapiens
Subsystem of blankName (saracardoso/Metabolic_Models), a genome-scale metabolic model of Homo sapiens. It holds 33 reactions and 16 genes.

1. MAR01847, EC 3.1.6.2
   H2O + sulfoglycolithocholate => glycolithocholate + H+ + sulfate  (cytosol)
   Genes: STS
   Evidence: PMID 1606923, 10049998 Closed in the default model.

2. MAR01848, EC 6.2.1.7
   AMP + choloyl-CoA + PPi <=> ATP + cholate + CoA  (endoplasmic reticulum)
   Genes: SLC27A5 or SLC27A2
   Evidence: PMID 10749848, 10884298, 438652

3. MAR01875
   cholate [extracellular] + GSH [cytosol] + HCO3- [cytosol] => cholate [cytosol] + GSH [extracellular] + HCO3- [extracellular]
   Genes: SLC7A9 or SLCO1A2 or SLCO1B3
   Evidence: PMID 11076394, 11076396, 14579113 Closed in the default model.

4. MAR01881
   cholate [extracellular] + HCO3- [cytosol] + S-glutathionyl-2-4-dinitrobenzene [cytosol] <=> cholate [cytosol] + HCO3- [extracellular] + S-glutathionyl-2-4-dinitrobenzene [extracellular]
   Genes: SLC7A9 or SLCO1A2 or SLCO1B3
   Evidence: PMID 11076394, 11076396, 14579113

5. MAR01876
   glycocholate [extracellular] + GSH [cytosol] + HCO3- [cytosol] <=> glycocholate [cytosol] + GSH [extracellular] + HCO3- [extracellular]
   Genes: SLC7A9 or SLCO1A2 or SLCO1B3
   Evidence: PMID 11076394, 11076396, 14579113

6. MAR01868
   ATP [cytosol] + glycocholate [cytosol] + H2O [cytosol] => ADP [cytosol] + glycocholate [extracellular] + H+ [cytosol] + Pi [cytosol]
   Genes: ABCB11 or ABCC3 or ABCC4 or SLC51A or SLC51B or ABCC11
   Evidence: PMID 12663868, 17404808, 11076396 Closed in the default model.

7. MAR01862
   glycocholate [extracellular] + Na+ [extracellular] => glycocholate [cytosol] + Na+ [cytosol]
   Genes: SLC10A1 or SLC10A2
   Evidence: PMID 15297262 Closed in the default model.

8. MAR01863
   glycocholate [extracellular] + 2 Na+ [extracellular] => glycocholate [cytosol] + 2 Na+ [cytosol]
   Genes: SLC10A1 or SLC10A2
   Evidence: PMID 11076396, 11819755, 17404808, 6384004 Closed in the default model.

9. MAR01883
   glutathionyl-leukotriene C4 [cytosol] + glycocholate [extracellular] + HCO3- [cytosol] => glutathionyl-leukotriene C4 [extracellular] + glycocholate [cytosol] + HCO3- [extracellular]
   Genes: SLC7A9 or SLCO1A2 or SLCO1B3
   Evidence: PMID 11076394, 11076396, 14579113 Closed in the default model.

10. MAR01887
   chenodiol [extracellular] + HCO3- [cytosol] + S-glutathionyl-2-4-dinitrobenzene [cytosol] <=> chenodiol [cytosol] + HCO3- [extracellular] + S-glutathionyl-2-4-dinitrobenzene [extracellular]
   Genes: SLC7A9 or SLCO1A2 or SLCO1B3
   Evidence: PMID 11076394, 11076396, 14579113

11. MAR01853
   ATP [cytosol] + chenodiol [cytosol] + H2O [cytosol] => ADP [cytosol] + chenodiol [extracellular] + H+ [cytosol] + Pi [cytosol]
   Genes: ABCC2 or ABCC1
   Evidence: PMID 14716480, 15209530, 15297262 Closed in the default model.

12. MAR01864
   chenodiol [extracellular] + 2 Na+ [extracellular] => chenodiol [cytosol] + 2 Na+ [cytosol]
   Genes: SLC10A1 or SLC10A2
   Evidence: PMID 11076396, 11819755, 17404808, 6384004 Closed in the default model.

13. MAR01886
   chenodiol [extracellular] + glutathionyl-leukotriene C4 [cytosol] + HCO3- [cytosol] => chenodiol [cytosol] + glutathionyl-leukotriene C4 [extracellular] + HCO3- [extracellular]
   Genes: SLC7A9 or SLCO1A2 or SLCO1B3
   Evidence: PMID 11076394, 11076396, 14579113 Closed in the default model.

14. MAR01888
   chenodiol [extracellular] + HCO3- [cytosol] + S-glutathionyl-ethacrynic acid [cytosol] => chenodiol [cytosol] + HCO3- [extracellular] + S-glutathionyl-ethacrynic acid [extracellular]
   Genes: SLC7A9 or SLCO1A2 or SLCO1B3
   Evidence: PMID 11076394, 11076396, 14579113 Closed in the default model.

15. MAR01884
   glycocholate [extracellular] + HCO3- [cytosol] + S-glutathionyl-2-4-dinitrobenzene [cytosol] => glycocholate [cytosol] + HCO3- [extracellular] + S-glutathionyl-2-4-dinitrobenzene [extracellular]
   Genes: SLC7A9 or SLCO1A2 or SLCO1B3
   Evidence: PMID 11076394, 11076396, 14579113 Closed in the default model.

16. MAR01885
   glycocholate [extracellular] + HCO3- [cytosol] + S-glutathionyl-ethacrynic acid [cytosol] => glycocholate [cytosol] + HCO3- [extracellular] + S-glutathionyl-ethacrynic acid [extracellular]
   Genes: SLC7A9 or SLCO1A2 or SLCO1B3
   Evidence: PMID 11076394, 11076396, 14579113 Closed in the default model.

17. MAR01880
   cholate [extracellular] + glutathionyl-leukotriene C4 [cytosol] + HCO3- [cytosol] => cholate [cytosol] + glutathionyl-leukotriene C4 [extracellular] + HCO3- [extracellular]
   Genes: SLC7A9 or SLCO1A2 or SLCO1B3
   Evidence: PMID 11076394, 11076396, 14579113 Closed in the default model.

18. MAR01882
   cholate [extracellular] + HCO3- [cytosol] + S-glutathionyl-ethacrynic acid [cytosol] => cholate [cytosol] + HCO3- [extracellular] + S-glutathionyl-ethacrynic acid [extracellular]
   Genes: SLC7A9 or SLCO1A2 or SLCO1B3
   Evidence: PMID 11076394, 11076396, 14579113 Closed in the default model.

19. MAR01896
   ATP [cytosol] + bilirubin-bisglucuronoside [cytosol] + H2O [cytosol] => ADP [cytosol] + bilirubin-bisglucuronoside [extracellular] + H+ [cytosol] + Pi [cytosol]
   Genes: ABCC2 or ABCC1 or ABCC3
   Evidence: PMID 16983557, 16847695 Closed in the default model.

20. MAR01865
   2 Na+ [extracellular] + taurocholate [extracellular] => 2 Na+ [cytosol] + taurocholate [cytosol]
   Genes: SLC10A1 or SLC10A2
   Evidence: PMID 11076396, 11819755, 17404808, 6384004 Closed in the default model.

21. MAR01870
   ATP [cytosol] + H2O [cytosol] + taurocholate [cytosol] => ADP [cytosol] + H+ [cytosol] + Pi [cytosol] + taurocholate [extracellular]
   Genes: ABCB11 or ABCC3 or ABCC4 or SLC51A or SLC51B or ABCC11
   Evidence: PMID 12663868, 17404808, 11076396 Closed in the default model.

22. MAR01877
   GSH [cytosol] + HCO3- [cytosol] + taurocholate [extracellular] => GSH [extracellular] + HCO3- [extracellular] + taurocholate [cytosol]
   Genes: SLC7A9 or SLCO1A2 or SLCO1B3
   Evidence: PMID 11076394, 11076396, 14579113 Closed in the default model.

23. MAR01889
   glutathionyl-leukotriene C4 [cytosol] + HCO3- [cytosol] + taurocholate [extracellular] => glutathionyl-leukotriene C4 [extracellular] + HCO3- [extracellular] + taurocholate [cytosol]
   Genes: SLC7A9 or SLCO1A2 or SLCO1B3
   Evidence: PMID 11076394, 11076396, 14579113 Closed in the default model.

24. MAR01890
   HCO3- [cytosol] + S-glutathionyl-2-4-dinitrobenzene [cytosol] + taurocholate [extracellular] => HCO3- [extracellular] + S-glutathionyl-2-4-dinitrobenzene [extracellular] + taurocholate [cytosol]
   Genes: SLC7A9 or SLCO1A2 or SLCO1B3
   Evidence: PMID 11076394, 11076396, 14579113 Closed in the default model.

25. MAR01891
   HCO3- [cytosol] + S-glutathionyl-ethacrynic acid [cytosol] + taurocholate [extracellular] => HCO3- [extracellular] + S-glutathionyl-ethacrynic acid [extracellular] + taurocholate [cytosol]
   Genes: SLC7A9 or SLCO1A2 or SLCO1B3
   Evidence: PMID 11076394, 11076396, 14579113 Closed in the default model.

26. MAR01866
   2 Na+ [extracellular] + taurochenodeoxycholate [extracellular] => 2 Na+ [cytosol] + taurochenodeoxycholate [cytosol]
   Genes: SLC10A1 or SLC10A2
   Evidence: PMID 11076396, 11819755, 17404808, 6384004 Closed in the default model.

27. MAR01872
   ATP [cytosol] + H2O [cytosol] + taurochenodeoxycholate [cytosol] => ADP [cytosol] + H+ [cytosol] + Pi [cytosol] + taurochenodeoxycholate [extracellular]
   Genes: ABCB11 or ABCC1 or ABCC3 or ABCC4 or SLC51A or SLC51B
   Evidence: PMID 12663868, 17404808, 11076396 Closed in the default model.

28. MAR01879
   GSH [cytosol] + HCO3- [cytosol] + taurochenodeoxycholate [extracellular] => GSH [extracellular] + HCO3- [extracellular] + taurochenodeoxycholate [cytosol]
   Genes: SLC7A9 or SLCO1A2 or SLCO1B3
   Evidence: PMID 11076394, 11076396, 14579113 Closed in the default model.

29. MAR01892
   glutathionyl-leukotriene C4 [cytosol] + HCO3- [cytosol] + taurochenodeoxycholate [extracellular] => glutathionyl-leukotriene C4 [extracellular] + HCO3- [extracellular] + taurochenodeoxycholate [cytosol]
   Genes: SLC7A9 or SLCO1A2 or SLCO1B3
   Evidence: PMID 11076394, 11076396, 14579113 Closed in the default model.

30. MAR01893
   HCO3- [cytosol] + S-glutathionyl-2-4-dinitrobenzene [cytosol] + taurochenodeoxycholate [extracellular] => HCO3- [extracellular] + S-glutathionyl-2-4-dinitrobenzene [extracellular] + taurochenodeoxycholate [cytosol]
   Genes: SLC7A9 or SLCO1A2 or SLCO1B3
   Evidence: PMID 11076394, 11076396, 14579113 Closed in the default model.

31. MAR01894
   HCO3- [cytosol] + S-glutathionyl-ethacrynic acid [cytosol] + taurochenodeoxycholate [extracellular] => HCO3- [extracellular] + S-glutathionyl-ethacrynic acid [extracellular] + taurochenodeoxycholate [cytosol]
   Genes: SLC7A9 or SLCO1A2 or SLCO1B3
   Evidence: PMID 11076394, 11076396, 14579113 Closed in the default model.

32. MAR01867
   glycochenodeoxycholate [extracellular] + 2 Na+ [extracellular] => glycochenodeoxycholate [cytosol] + 2 Na+ [cytosol]
   Genes: SLC10A1 or SLC10A2
   Evidence: PMID 11076396, 11819755, 17404808, 6384004 Closed in the default model.

33. MAR01874
   ATP [cytosol] + glycochenodeoxycholate [cytosol] + H2O [cytosol] => ADP [cytosol] + glycochenodeoxycholate [extracellular] + H+ [cytosol] + Pi [cytosol]
   Genes: ABCB11 or ABCC3 or ABCC4 or SLC51A or SLC51B
   Evidence: PMID 12663868, 17404808, 11076396 Closed in the default model.

Genes: STS, SLC27A5, SLC27A2, ABCC2, ABCC1, SLC10A1, SLC10A2, ABCB11, ABCC3, ABCC4, SLC51A, SLC51B, ABCC11, SLC7A9, SLCO1A2, SLCO1B3